Riboflavin metabolism in Vibrio parahaemolyticus serotype O3:K6 (strain RIMD 2210633)
Subsystem of Path2Models BMID000000141170, a genome-scale metabolic model of Vibrio parahaemolyticus serotype O3:K6 (strain RIMD 2210633). It holds 12 reactions and 20 genes.
The model assigns no subsystems; reactions are grouped by the KEGG pathway of their KEGG reaction, so a group may be only a fragment of its pathway. Arrows are two-way because the pipeline did not curate directions.

1. ATP:FMN adenylyltransferase (MNXR55426_i), EC 2.7.7.2
   H(+) + ATP + flavin mononucleotide <=> diphosphate(3-) + FAD  (intracellular)
   Genes: ribF [VP0533] or MetaCyc_GHK4_545_MONOMER
   KEGG R00161

2. GTP 7,8-8,9-dihydrolase (diphosphate-forming) (MNXR2835_i), EC 3.5.4.25
   3 H2O + GTP <=> 2 H(+) + diphosphate(3-) + formate + 2,5-diamino-4-hydroxy-6-(5-phosphonatoribosylamino)pyrimidine(3-)  (intracellular)
   Genes: ribBA [VP0681] or ribA [VP1921] or ribA [VPA0006] or MetaCyc_GHK4_3229_MONOMER or MetaCyc_GHK4_1972_MONOMER
   KEGG R00425

3. 2,5-Diamino-6-hydroxy-4-(5-phosphoribosylamino)-pyrimidine 2-aminohydrolase (MNXR1583_i), EC 3.5.4.26
   H(+) + H2O + 2,5-diamino-4-hydroxy-6-(5-phosphonatoribosylamino)pyrimidine(3-) <=> NH4(+) + 5-amino-6-(5-phospho-D-ribosylamino)uracil  (intracellular)
   Genes: ribD [VP0679] or MetaCyc_GHK4_698_MONOMER
   KEGG R03459

4. 5-amino-6-(5-phosphoribitylamino)uracil:NADP+ 1'-oxidoreductase (MNXR745_i), EC 1.1.1.193
   H(+) + 5-amino-6-(5-phospho-D-ribosylamino)uracil + NADPH <=> 5-amino-6-(5-phospho-D-ribitylamino)uracil + NADP(+)  (intracellular)
   Genes: ribD [VP0679] or MetaCyc_GHK4_698_MONOMER
   KEGG R03458

5. R07280 (MNXR4352_i), EC 3.1.3.-
   5-amino-6-(D-ribitylamino)uracil + phosphate <=> 5-amino-6-(5-phospho-D-ribitylamino)uracil + H2O  (intracellular)
   KEGG R07280

6. FMNH2:NADP+ oxidoreductase (MNXR55424_i), EC 1.5.1.-, 1.5.1.29, 1.5.1.38, 1.5.1.39
   2 H(+) + flavin mononucleotide + NADPH <=> FMNH2 + NADP(+)  (intracellular)
   Genes: fre [VP2995] or MetaCyc_GHK4_3131_MONOMER or MetaCyc_GHK4_4348_MONOMER
   KEGG R05706

7. FMNH2:NAD+ oxidoreductase (MNXR55427_i), EC 1.5.1.-, 1.5.1.29, 1.5.1.39, 1.5.1.41, 1.5.1.42
   2 H(+) + NADH(2-) + flavin mononucleotide <=> FMNH2 + NAD(+)  (intracellular)
   Genes: fre [VP2995]
   KEGG R05705

8. D-ribulose 5-phosphate formate-lyase (L-3,4-dihydroxybutan-2-one 4-phosphate-forming) (MNXR55201_i), EC 4.1.99.12
   H(+) + 1-deoxy-L-glycero-tetrulose 4-phosphate + formate <=> D-ribulose 5-phosphate(2-)  (intracellular)
   Genes: ribBA [VP0681] or ribB [VPA1250] or MetaCyc_GHK4_4490_MONOMER or MetaCyc_GHK4_700_MONOMER
   KEGG R07281

9. ATP:riboflavin 5'-phosphotransferase (MNXR55877_i), EC 2.7.1.26
   H(+) + flavin mononucleotide + ADP <=> riboflavin + ATP  (intracellular)
   Genes: ribF [VP0533] or MetaCyc_GHK4_545_MONOMER
   KEGG R00549

10. 6,7-Dimethyl-8-(1-D-ribityl)lumazine:6,7-dimethyl-8-(1-D-ribityl)lumazine 2,3-butanediyltransferase (MNXR4584_i), EC 2.5.1.9
   H(+) + riboflavin + 5-amino-6-(D-ribitylamino)uracil <=> H(+) + 2 6,7-dimethyl-8-(1-D-ribityl)lumazine  (intracellular)
   Genes: VP_RS03260 [VP0680] or VP_RS07170 [VP1480] or MetaCyc_GHK4_699_MONOMER or MetaCyc_GHK4_1531_MONOMER
   KEGG R00066

11. 5-amino-6-(D-ribitylamino)uracil butanedionetransferase (MNXR55878_i), EC 2.5.1.78, 2.5.1.9
   H(+) + 6,7-dimethyl-8-(1-D-ribityl)lumazine + 2 H2O + phosphate <=> H(+) + 1-deoxy-L-glycero-tetrulose 4-phosphate + 5-amino-6-(D-ribitylamino)uracil  (intracellular)
   Genes: ribH [VP0682] or MetaCyc_GHK4_701_MONOMER
   KEGG R04457

12. CTP:riboflavin 5'-phosphotransferase (MNXR57281_i), EC 2.7.1.161
   H(+) + CDP + flavin mononucleotide <=> riboflavin + CTP(3-)  (intracellular)
   Genes: ribF [VP0533]
   KEGG R08574

Genes: ribBA, ribB, MetaCyc_GHK4_4490_MONOMER, MetaCyc_GHK4_700_MONOMER, ribF, MetaCyc_GHK4_545_MONOMER, ribA, MetaCyc_GHK4_3229_MONOMER, MetaCyc_GHK4_1972_MONOMER, ribD, MetaCyc_GHK4_698_MONOMER, ribH, MetaCyc_GHK4_701_MONOMER, VP_RS03260, VP_RS07170, MetaCyc_GHK4_699_MONOMER, MetaCyc_GHK4_1531_MONOMER, fre, MetaCyc_GHK4_3131_MONOMER, MetaCyc_GHK4_4348_MONOMER